Shewanella_oneidensis_MR-1_SEED_model (cdanielmachado/carveme_paper): Drug metabolism - cytochrome P450
Organism: Shewanella oneidensis
4 reactions and 6 genes.
The model file names no subsystems; reactions are grouped by the subsystem or pathway that their identifiers have in BiGG, VMH, KEGG or MetaCyc, so a group may be only a fragment of its pathway.

reaction | equation | compartment | EC | gene rule | PMID
4-hydroxy-5-phenyltetrahydro-1,3-oxazin-2-one:NAD+ oxidoreductase | NAD + 4-Hydroxy-5-phenyltetrahydro-1,3-oxazin-2-one <-> NADH + H+ + 5-Phenyl-1,3-oxazinane-2,4-dione | cytosol_0 | 1.1.1.1 | SO_A0164 or SO2136 or SO1490 or SO2477 | -
alcophosphamide:NAD+ oxidoreductase | NADH + H+ + Aldophosphamide <-> NAD + Alcophosphamide | cytosol_0 | 1.1.1.1 | SO1490 or SO2136 or SO_A0164 or SO2477 | -
citalopram aldehyde:oxygen oxidoreductase | H2O + O2 + Citalopram aldehyde <-> H2O2 + H+ + Citalopram propionic acid | cytosol_0 | 1.2.3.1 | NP_718614.1 or NP_718613.1 | -
2-phenyl-1,3-propanediol monocarbamate:NAD+ oxidoreductase | NAD + 2-Phenyl-1,3-propanediol monocarbamate <-> NADH + H+ + 3-Carbamoyl-2-phenylpropionaldehyde | cytosol_0 | 1.1.1.1 | SO2477 or SO2136 or SO1490 or SO_A0164 | -

Genes: SO_A0164, SO2136, SO1490, SO2477, NP_718614.1, NP_718613.1